Chlorocyclohexane and chlorobenzene degradation in [Clostridium] scindens 2 (metagenomic species pangenome msp_0109)
Subsystem of Gut microbiome atlas model msp_0109, a genome-scale metabolic model of [Clostridium] scindens 2 (metagenomic species pangenome msp_0109). It holds 5 reactions.
The model file names no subsystems; reactions are grouped by the subsystem or pathway that their identifiers have in BiGG, VMH, KEGG or MetaCyc, so a group may be only a fragment of its pathway.

1. Chloroacetic acid halidohydrolase (rxn03599), EC 3.8.1.2, 3.8.1.3
   H2O + Chloroacetic acid <-> H+ + Cl- + Glycolate  (cytosol)

2. 1,3,4,6-Tetrachloro-1,4-cyclohexadiene chlorohydrolase (rxn03670), EC 3.8.1.5
   H2O + 1,3,4,6-Tetrachloro-1,4-cyclohexadiene <-> H+ + Cl- + 2,4,5-Trichloro-2,5-cyclohexadiene-1-ol  (cytosol)

3. rxn03671, EC 3.8.1.5
   H2O + 2,4,5-Trichloro-2,5-cyclohexadiene-1-ol <-> H+ + Cl- + 2,5-Dichloro-2,5-cyclohexadiene-1,4-diol  (cytosol)

4. beta-hexachlorocyclohexane halidohydrolase (rxn07484), EC 3.8.1.5
   H2O + beta-BHC <-> H+ + Cl- + beta-2,3,4,5,6-Pentachlorocyclohexanol  (cytosol)

5. beta-2,3,4,5,6-Pentachlorocyclohexanol halidohydrolase (rxn07485), EC 3.8.1.5
   H2O + beta-2,3,4,5,6-Pentachlorocyclohexanol <-> H+ + Cl- + beta-2,3,5,6-Tetrachloro-1,4-cyclohexanediol  (cytosol)